AGORA2 Campylobacter jejuni subsp jejuni 1213: Peptide metabolism
Organism: Campylobacter jejuni subsp jejuni 1213
18 reactions and 3 genes.

1. Hydrolysis of L-alanyl-L-aspartate (ALAASP1c), EC 3.4.11.23
   L-alanyl-L-aspartate + H2O <=> L-alanine + L-aspartate  (cytosol)
   Genes: CJE52_RS03625 or CJE52_RS05805 or CJE52_RS04625

2. Hydrolysis of L-alanyl-L-glutamine (ALAGLN1c), EC 3.4.11.23
   L-alanyl-L-glutamine + H2O <=> L-alanine + L-glutamine  (cytosol)
   Genes: CJE52_RS03625 or CJE52_RS05805 or CJE52_RS04625

3. Hydrolysis of L-alanyl-L-glutamate (ALAGLU1c), EC 3.4.11.23
   L-alanyl-L-glutamate + H2O <=> L-alanine + L-glutamate  (cytosol)
   Genes: CJE52_RS03625 or CJE52_RS05805 or CJE52_RS04625

4. Hydrolysis of L-alanylglycine (ALAGLY1c), EC 3.4.11.23
   L-alanylglycine + H2O <=> L-alanine + Glycine  (cytosol)
   Genes: CJE52_RS03625 or CJE52_RS05805 or CJE52_RS04625

5. Hydrolysis of L-alanyl-L-histidine (ALAHIS1c), EC 3.4.11.23
   L-alanyl-L-histidine + H2O <=> L-alanine + L-histidine  (cytosol)
   Genes: CJE52_RS03625 or CJE52_RS05805 or CJE52_RS04625

6. Hydrolysis of L-alanyl-L-leucine (ALALEU1c), EC 3.4.11.23
   L-alanyl-L-leucine + H2O <=> L-alanine + L-leucine  (cytosol)
   Genes: CJE52_RS03625 or CJE52_RS05805 or CJE52_RS04625

7. Hydrolysis of L-alanyl-L-threonine (ALATHR1c), EC 3.4.11.23
   L-alanyl-L-threonine + H2O <=> L-alanine + L-threonine  (cytosol)
   Genes: CJE52_RS03625 or CJE52_RS05805 or CJE52_RS04625

8. Hydrolysis of L-methionyl-L-alanine (METALA1c), EC 3.4.11.23
   H2O + L-methionyl-L-alanine <=> L-alanine + L-methionine  (cytosol)
   Genes: CJE52_RS03625 or CJE52_RS05805 or CJE52_RS04625

9. Hydrolysis of Glycyl-L-methionine (GLYMET1c), EC 3.4.11.23
   Glycyl-L-methionine + H2O <=> Glycine + L-methionine  (cytosol)
   Genes: CJE52_RS03625 or CJE52_RS05805 or CJE52_RS04625

10. Hydrolysis of Glycyl-L-asparagine (GLYASN1c), EC 3.4.11.23
   Glycyl-L-asparagine + H2O <=> L-asparagine + Glycine  (cytosol)
   Genes: CJE52_RS03625 or CJE52_RS05805 or CJE52_RS04625

11. Hydrolysis of Glycyl-L-aspartate (GLYASP1c), EC 3.4.11.23
   Glycyl-L-aspartate + H2O <=> L-aspartate + Glycine  (cytosol)
   Genes: CJE52_RS03625 or CJE52_RS05805 or CJE52_RS04625

12. Hydrolysis of Glycyl-L-glutamine (GLYGLN1c), EC 3.4.11.23
   Glycyl-L-glutamine + H2O <=> L-glutamine + Glycine  (cytosol)
   Genes: CJE52_RS03625 or CJE52_RS05805 or CJE52_RS04625

13. Hydrolysis of Glycyl-L-glutamate (GLYGLU1c), EC 3.4.11.23
   Glycyl-L-glutamate + H2O <=> L-glutamate + Glycine  (cytosol)
   Genes: CJE52_RS03625 or CJE52_RS05805 or CJE52_RS04625

14. Hydrolysis of Glycylleucine (GLYLEUHYDROc), EC 3.4.11.2
   Glycylleucine + H2O <=> Glycine + L-leucine  (cytosol)
   Genes: CJE52_RS03625 or CJE52_RS05805 or CJE52_RS04625

15. Hydrolysis of Glycylphenylalanine (GLYPHEHYc), EC 3.4.11.2
   Glycylphenylalanine + H2O <=> Glycine + L-phenylalanine  (cytosol)
   Genes: CJE52_RS03625 or CJE52_RS05805 or CJE52_RS04625

16. Hydrolysis of Prolylglycine (GLYPROPRO1c), EC 3.4.13.18
   Glycylproline + H2O <=> Glycine + L-proline  (cytosol)
   Genes: CJE52_RS03625 or CJE52_RS05805 or CJE52_RS04625

17. Hydrolysis of Glycyl-L-tyrosine (GLYTYR1c), EC 3.4.11.23
   Glycyl-L-tyrosine + H2O <=> Glycine + L-tyrosine  (cytosol)
   Genes: CJE52_RS03625 or CJE52_RS05805 or CJE52_RS04625

18. Gly-Cys aminopeptidase (AMPTASEGC)
   Gly-Cys + H2O => L-cysteine + Glycine  (cytosol)
   Genes: CJE52_RS03625 or CJE52_RS05805 or CJE52_RS04625